One subsystem of B_bin.2 (SizheQiu/OralMicroIX), a genome-scale metabolic model of an organism or community that the file does not name: 7 reactions and 8 genes.
The model file names no subsystems; reactions are grouped by the subsystem or pathway that their identifiers have in BiGG, VMH, KEGG or MetaCyc, so a group may be only a fragment of its pathway.

reaction | equation | compartment | EC | gene rule | PMID
4-hydroxy-L-threonine aldolase | 4-Hydroxy-L-threonine ⇌ Glycolaldehyde + Glycine | cytosol | - | - | -
Glycine hydroxymethyltransferase, reversible | L-Serine + 5,6,7,8-Tetrahydrofolate ⇌ Glycine + H2O + 5,10-Methylenetetrahydrofolate | cytosol | 2.1.2.1 | k141_1630679_length_6110_cov_11_0000_2 | -
Homoserine dehydrogenase  NADH   irreversible | L-Aspartate 4-semialdehyde + H+ + NADH → L-Homoserine + NAD+ | cytosol | 1.1.1.3 | k141_3463107_length_31274_cov_9_0000_27 | -
Phosphoglycerate dehydrogenase | 3-Phospho-D-glycerate + NAD+ → 3-Phosphohydroxypyruvate + H+ + NADH | cytosol | 1.1.1.95 | k141_2580828_length_3511_cov_8_0000_3 or k141_396080_length_38304_cov_9_9327_24 or k141_552277_length_11131_cov_9_4621_5 or k141_961483_length_12594_cov_8_0000_9 | -
Phosphoserine transaminase | 3-Phosphohydroxypyruvate + L-Glutamate → 2-Oxoglutarate + O-Phospho-L-serine | cytosol | 2.6.1.52 | k141_327008_length_7910_cov_8_3943_2 | -
Phosphoserine phosphatase (L-serine) | H2O + O-Phospho-L-serine → Phosphate + L-Serine | cytosol | 3.1.3.3 | k141_1048268_length_102971_cov_9_9961_50 | -
L-threonine dehydrogenase | NAD+ + L-Threonine → L-2-Amino-3-oxobutanoate + H+ + NADH | cytosol | 1.1.1.103 | - | -

Genes: k141_1630679_length_6110_cov_11_0000_2, k141_3463107_length_31274_cov_9_0000_27, k141_2580828_length_3511_cov_8_0000_3, k141_396080_length_38304_cov_9_9327_24, k141_552277_length_11131_cov_9_4621_5, k141_961483_length_12594_cov_8_0000_9, k141_327008_length_7910_cov_8_3943_2, k141_1048268_length_102971_cov_9_9961_50

Subsystem: Glycine and Serine Metabolism